698959.3 (emmamglass/Gardnerella_Pangenome): Reactions with no subsystem
Organism: Gardnerella pickettii 00703C2mash
92 reactions and 65 genes.
Gene identifiers with a prefix, such as gvg:HMPREF0421_20492, appear to be sequence matches in KEGG and can belong to other species.

1. 3'(2'),5'-BISPHOSPHATE-NUCLEOTIDASE-RXN (rxn32810_c), EC 3.1.3.7
   Adenosine 3-5-bisphosphate + H2O → Phosphate + AMP  (cytosol)
   Genes: gvg:HMPREF0421_20492 or kst:KSMBR1_2007 or dal:Dalk_2742

2. dTDPglucose 4-epimerase (rxn32605_c), EC 5.1.3.2
   dTDPglucose ⇌ dTDP-galactose  (cytosol)
   Genes: con:TQ29_09885 or gvg:HMPREF0421_21174 or gva:HMPREF0424_1119

3. Pled (rxn26310_c), EC 2.7.7.65
   2 GTP ⇌ cdiGMP + 2 PPi + 2 H+  (cytosol)
   Genes: mbu:Mbur_1899 or cap:CLDAP_13880 or dto:TOL2_C38020 or bmx:BMS_2753 or pcay:FRD00_28285

4. pectate lyase family protein (rxn31234_c), EC 4.2.2.2
   H2O → 4-(4-Deoxy-alpha-D-gluc-4-enuronosyl)-D-galacturonate  (cytosol)
   Genes: prv:G7070_09965

5. ATP:adenylylsulfate 3'-phosphotransferase (rxn03372_c), EC 2.7.1.25
   Adenylylselenate + ATP ⇌ 3'-Phosphoadenylylselenate + ADP + H+  (cytosol)
   Genes: gak:X907_0578 or rpe:RPE_1761 or azt:TSH58p_03810 or abq:ABAZ39_06030

6. acyl-ACP:1-acyl-sn-glycerol-3-phosphate 2-O-acyltransferase (rxn14402_c), EC 2.3.1.51
   Acyl-[acyl-carrier protein] + 1-Acyl-sn-glycerol 3-phosphate ⇌ 1,2-diacyl-sn-glycerol 3-phosphate + ACP  (cytosol)
   Genes: gvg:HMPREF0421_20601 or aey:CDG81_06980

7. glycoprotein-phosphatidylinositol phosphatidohydrolase (rxn07123_c), EC 3.1.4.50
   H2O ⇌ 1,2-diacyl-sn-glycerol 3-phosphate  (cytosol)

8. Butyryl [Acyl Carrier Protein] Malonyl [Acyl Carrier Protein] C Acyltransferase Decarboxylating (rxn31460_c)
   18 H+ + 15 Butyryl-ACP + 4 Malonyl-acyl-carrierprotein- ⇌ 4 CO2 + 4 3-Oxohexanoyl-[acp] + 15 ACP  (cytosol)

9. glycerol-3-phosphate acyltransferase (C14:0) (rxn08547_c), EC 2.3.1.15
   Glycerol-3-phosphate + Myristoyl-ACP ⇌ 1-tetradecanoyl-sn-glycerol 3-phosphate + ACP  (cytosol)

10. 1-tetradecanoyl-sn-glycerol 3-phosphate O-acyltransferase (n-C14:0) (rxn08084_c), EC 2.3.1.51
   1-tetradecanoyl-sn-glycerol 3-phosphate + H+ + Myristoyl-ACP ⇌ 1,2-ditetradecanoyl-sn-glycerol 3-phosphate + ACP  (cytosol)

11. CDP-Diacylglycerol pyrophostatase (n-C14:0) (rxn08200_c), EC 3.6.1.26
   CDP-1,2-ditetradecanoylglycerol + H2O ⇌ 1,2-ditetradecanoyl-sn-glycerol 3-phosphate + CMP + H+  (cytosol)

12. diacylglycerol kinase (n-C14:0) (rxn08295_c), EC 2.7.1.107
   1,2-Diacyl-sn-glycerol ditetradecanoyl + ATP ⇌ ADP + 1,2-ditetradecanoyl-sn-glycerol 3-phosphate  (cytosol)

13. O3-Acetyl-L-serine acetate-lyase (adding hydrogen sulfide) (rxn33241_c), EC 2.5.1.47, 2.5.1.49
   H2S2O3 + O-Acetyl-L-serine + trdrd ⇌ Acetate + Sulfite + L-Cysteine + H+ + trdox  (cytosol)
   Genes: pfla:Pflav_073950 or gva:HMPREF0424_0549

14. Threonine dehydrogenase (rxn13143_c)
   H2O + NAD + L-Threonine ⇌ NADH + Acetate + Glycine + 2 H+  (cytosol)

15. tRNA uridine 5-carboxymethylaminomethyl modification (rxn14208_c)
   5-Formyltetrahydrofolate + tRNA containing s2U + Glycine + AH2 ⇌ tRNA containing cnm5s2U + H2O + Tetrahydrofolate + A  (cytosol)
   Genes: drm:Dred_3324 or sml:Smlt4691

16. Protein biosynthesis (protein_rxn)
   0.5 L-Asparagine + 0.5 L-Alanine + 0.25 L-Arginine + 0.5 L-Aspartate + 0.05 L-Cysteine + 0.25 L-Glutamine + 0.5 L-Glutamate + 0.5 Glycine + 0.05 L-Histidine + 0.5 L-Isoleucine + 0.5 L-Leucine + 0.5 L-Lysine + 0.25 L-Methionine + 0.5 L-Phenylalanine + 0.25 L-Proline + 0.5 L-Serine + 0.5 L-Threonine + 0.05 L-Tryptophan + 0.25 L-Tyrosine + 0.5 L-Valine + H2O + 20 ATP → Protein biosynthesis + 20 ADP + 20 Phosphate  (cytosol)

17. Biomass Reaction (biomass_GmNeg)
   0.4 Protein biosynthesis + 0.15 RNA transcription + 0.05 DNA replication + 0.05 Lipid + 0.2 Cofactor Pool + 20 H2O + 20 ATP → Biomass + 20 ADP + 20 Phosphate  (cytosol)

18. Protein synthesis (B. subtilis) (rxn05296_c)
   0.4928 L-Glutamate + 0.7723 Glycine + 0.5051 L-Alanine + 0.6114 L-Lysine + 0.2801 L-Aspartate + 0.3653 L-Arginine + 0.4928 L-Glutamine + 0.4091 L-Serine + 0.2145 L-Methionine + 0.1028 L-Tryptophan + 0.3329 L-Phenylalanine + 0.2097 L-Tyrosine + 0.1073 L-Cysteine + 0.6555 L-Leucine + 0.1546 L-Histidine + 0.3041 L-Proline + 0.2801 L-Asparagine + 0.5807 L-Valine + 0.3526 L-Threonine + 0.5107 L-Isoleucine ⇌ Protein  (cytosol)

19. rxn05787 (rxn05787_c)
   Protein ⇌ L-Glutamyl-tRNA-Glu  (cytosol)

20. Glutamyl-tRNA synthetase, mitochondrial (rxn13032_c)
   ATP + L-Glutamate ⇌ PPi + AMP + L-Glutamyl-tRNA-Glu  (cytosol)

21. L Glutamate Trna Glu Ligase Amp Forming (rxn31475_c)
   33 ATP + 26 L-Glutamate + 12 tRNA-Glu ⇌ 22 PPi + 43 AMP + 39 H+ + 6 L-Glutamyl-tRNA-Glu  (cytosol)

22. biotin synthase (ala-L producing) (rxn10089_c)
   Dethiobiotin + L-Cysteine → L-Alanine + 2 H+ + BIOT  (cytosol)

23. N-Acetylmuramoyl-Ala amidohydrolase (rxn02875_c), EC 3.5.1.28
   N-Acetylmuramoyl-Ala + H2O ⇌ N-Acetyl-D-muramoate + L-Alanine  (cytosol)
   Genes: lpar:FAM21731_01288 or cth:Cthe_0605 or aft:BBF96_05200 or aur:HMPREF9243_1865

24. Cofactor Pool (cofactor_rxn)
   0.005 ABEE + 0.005 Mn2+ + 0.005 Na+ + 0.005 Ca2+ + 0.005 Fe2+ + 0.005 K+ + 0.005 BIOT + 0.005 PAN + 0.005 Pyridoxol + 0.005 Folate + 0.005 Nicotinamide + 0.005 Riboflavin + 0.005 Thiamin + 0.005 Co2+ + 0.005 Mg + 0.005 Cl- + 0.005 Acetyl-CoA + 0.0005 CoA + 0.0005 FAD + 0.005 NAD + 0.005 NADH + 0.005 NADP + 0.005 NADPH + 0.005 ATP + 0.005 ADP + 0.5 Phosphate + 0.005 PPi + 0.005 GTP + 0.005 GDP → Cofactor Pool  (cytosol)

25. R02818 (rxn15366_c)
   L-Cysteine → L-Serine  (cytosol)

26. L-serine:tRNASec ligase (AMP-forming) (rxn31730_c), EC 6.1.1.11
   tRNA(Sec) + ATP + L-Serine ⇌ L-Seryl-tRNA(Sec) + 2 ADP + PPi + AMP  (cytosol)
   Genes: gvg:HMPREF0421_20415

27. Phosphatidylserine Synthase, Yeast-Specific (rxn05281_c)
   L-Serine + 0.01 CDP-diacylglycerol ⇌ 0.01 ps_BS + CMP + H+  (cytosol)

28. Se-Adenosylselenohomocysteine hydrolase (rxn03378_c), EC 3.3.1.1
   Se-Adenosylselenohomocysteine + H2O ⇌ Selenohomocysteine + Adenosine  (cytosol)
   Genes: gvh:HMPREF9231_1173

29. Atp:L-Selenomethione S-Adenosyltransferase (rxn03264_c), EC 2.5.1.6
   Selenomethionine + H2O + ATP ⇌ Se-Adenosylselenomethionine + Phosphate + PPi + H+  (cytosol)
   Genes: gvh:HMPREF9231_0802

30. (Deoxyribonucleotide)n:5'-phospho-(deoxyribonucleotide)m ligase (AMP-forming, NMN-forming) (rxn15043_c), EC 6.5.1.2
   DNA 5'-phosphate + NAD ⇌ DNA + AMP + Nicotinamide ribonucleotide  (cytosol)
   Genes: rum:CK1_05510 or gvg:HMPREF0421_20836

31. (Deoxyribonucleotide)n:5'-phospho-(deoxyribonucleotide)m ligase (AMP-forming) (rxn15042_c), EC 6.5.1.1
   DNA 5'-phosphate + ATP ⇌ PPi + AMP + DNA  (cytosol)
   Genes: pek:FFJ24_021275

32. Cellulose Synthase (Udp-Forming) (rxn31840_c), EC 2.4.1.12
   UDP-glucose ⇌ Cellulose + UDP  (cytosol)
   Genes: abi:Aboo_0753

33. Monocarboxylic acid amide amidohydrolase (rxn06522_c), EC 3.5.1.4
   Monocarboxylic acid amide + H2O ⇌ Carboxylic acid + NH3  (cytosol)
   Genes: lagg:B0E33_10030

34. R05617_c (rxn31476_c)
   14 Farnesylfarnesylgeraniol + 37 1-4-Dihydroxy-2-naphthoate ⇌ 47 2dmmq7 + 27 CO2 + 14 PPi + 135 H+  (cytosol)
   Genes: gvh:HMPREF9231_0993

35. 1,4-alpha-glucan branching enzyme / starch branching enzyme class II (SBE2-1) (rxn31229_c), EC 2.4.1.18
   2 Amylose ⇌ Starch  (cytosol)
   Genes: gvh:HMPREF9231_0586

36. [matodextrin has been excluded, C unbalanced]beta-amylase (BMY1) / 1,4-alpha-D-glucan maltohydrolase (rxn34305_c), EC 3.2.1.2
   H2O + Starch ⇌ Maltose  (cytosol)
   Genes: gvg:HMPREF0421_20921 or gvg:HMPREF0421_20224 or gvg:HMPREF0421_20579 or gvg:HMPREF0421_20243

37. Alpha-Amylase, Amy3, Putative / 1,4-Alpha-D-Glucan Glucanohydrolase, Putative (rxn31228_c), EC 3.2.1.1
   Starch ⇌ Dextrin  (cytosol)
   Genes: gvg:HMPREF0421_20579 or gvg:HMPREF0421_20243

38. Isomaltase (rxn34303_c), EC 3.2.1.10
   2 H2O + Dextrin ⇌ 2 ALPHA-D-GLUCOSE  (cytosol)
   Genes: gvh:HMPREF9231_0082

39. R06199 (rxn15596_c), EC 3.2.1.10, 3.2.1.3
   H2O + Dextrin ⇌ ALPHA-D-GLUCOSE  (cytosol)
   Genes: gvh:HMPREF9231_0082

40. ADP Glucose Pyrophosphorylase (rxn33894_c), EC 2.7.7.27
   50 ATP + 50 Glucose-1-phosphate ⇌ 50 ADP + 50 PPi + Starch  (cytosol)

41. (S)-2-Aceto-2-hydroxybutanoate pyruvate-lyase (carboxylating) (rxn31792_c), EC 2.2.1.6
   2-Oxobutyrate + 2-Hydroxyethyl-ThPP ⇌ 2-Aceto-2-hydroxybutanoate + TPP  (cytosol)
   Genes: gvg:HMPREF0421_20896

42. (S)-2-Acetolactate pyruvate-lyase (carboxylating) (rxn34626_c), EC 2.2.1.6
   2-Hydroxyethyl-ThPP + Pyruvate ⇌ (2S)-2-hydroxy-2-methyl-3-oxobutanoate + TPP  (cytosol)
   Genes: gvg:HMPREF0421_20896

43. 2-Acetolactate pyruvate-lyase (carboxylating) (rxn33391_c), EC 2.2.1.6
   Pyruvate + 2-Hydroxyethyl-ThPP ⇌ TPP + ALCTT  (cytosol)
   Genes: gvg:HMPREF0421_20896

44. CTP,CTP,ATP:tRNA cytidylyl,cytidylyl,adenylyltransferase (rxn16219_c), EC 2.7.7.72
   tRNA precursor + ATP + 2 CTP ⇌ tRNA with a 3' CCA end + 3 PPi  (cytosol)
   Genes: scd:Spica_1403

45. ATP:tRNA adenylyltransferase (rxn16223_c), EC 2.7.7.72
   tRNA with a 3' CC + ATP ⇌ PPi + H+ + tRNA with a 3' CCA end  (cytosol)
   Genes: scd:Spica_1403

46. CTP:tRNA cytidylyltransferase (rxn16220_c), EC 2.7.7.72
   CTP + tRNA precursor ⇌ tRNA with a 3' cytidine + PPi  (cytosol)
   Genes: scd:Spica_1403

47. CTP:tRNA cytidylyltransferase (rxn16221_c), EC 2.7.7.72
   CTP + tRNA with a 3' cytidine ⇌ tRNA with a 3' CC + PPi + H+  (cytosol)
   Genes: scd:Spica_1403

48. cyanophycinase (rxn16568_c), EC 3.4.15.6
   2 [L-Asp(4-L-Arg)]n+1 + H2O ⇌ (2S)-2-{[(3S)-3-azaniumyl-3-carboxylatopropanoyl]amino}-5-{[azaniumyl(imino)methyl]amino}pentanoate + Cyanophycin  (cytosol)
   Genes: gfe:Gferi_05840

49. Cyanoglycoside glucohydrolase (rxn32425_c), EC 3.2.1.21
   Cyanoglycoside + H2O ⇌ Cyanohydrin + D-Glucose  (cytosol)
   Genes: now:GBF35_11770

50. B-Galactosidase (rxn29965_c), EC 3.2.1.108, 3.2.1.23
   Galactose + D-Glucose → LACT + H2O  (cytosol)
   Genes: nao:Y958_30200 or lrs:PX52LOC_03356

51. biotin carboxylase (rxn34708_c), EC 6.3.4.14
   ATP + H2CO3 + Holo-[carboxylase] ⇌ Carboxybiotin-carboxyl-carrier protein + ADP + Phosphate + H+  (cytosol)
   Genes: gvg:HMPREF0421_21230

52. Os03g0599800 protein (rxn21936_c), EC 5.4.99.30
   UDP-L-arabinofuranose ⇌ UDP-L-arabinose  (cytosol)
   Genes: gvg:HMPREF0421_20414 or clz:BIU88_00895

53. L-lysine:[tRNA(Ile2)]-cytidine34 ligase (AMP-forming) (rxn16439_c), EC 6.3.4.19
   [tRNA(Ile2)]-cytidine34 + ATP + L-Lysine ⇌ [tRNA(Ile2)]-lysidine34 + H2O + PPi + AMP  (cytosol)
   Genes: dra:DR_1207 or gvg:HMPREF0421_20440

54. ATP:N-acetyl-D-glucosamine 1-phosphotransferase (rxn15882_c), EC 2.7.1.162
   ATP + N-Acetyl-beta-D-glucosamine ⇌ 2-acetamido-2-deoxy-1-O-phosphonato-alpha-D-glucopyranose + ADP + H+  (cytosol)
   Genes: mro:MROS_1678 or cgrn:4412665_01849

55. Atp R Mevalonate 5 Phosphotransferase (rxn31430_c)
   9 ATP + 2 Mevalonic acid → 9 5-phosphomevalonate + 9 ADP + 11 H+  (cytosol)
   Genes: gvh:HMPREF9231_0383

56. tRNA-guanine:queuine tRNA-ribosyltransferase (rxn06485_c), EC 2.4.2.29
   Base Q + tRNA guanine ⇌ tRNA queuine + Guanine  (cytosol)
   Genes: gvh:HMPREF9231_0066

57. Dolichyl-Diphosphooligosaccharide:Protein-L-Asparagine Oligopolysaccharidotransferase (rxn06620_c), EC 2.4.1.119, 2.4.99.18
   Protein asparagine + Oligosaccharide-PP-Dol ⇌ Glycoprotein with the oligosaccharide chain attached by N-glycosyl linkage to protein L-asparagine + Dolichyl diphosphate  (cytosol)
   Genes: ndv:NDEV_0103

58. Fructokinase (rxn33497_c), EC 2.7.1.1, 2.7.1.4
   ATP + D-Fructose ⇌ ADP + H+ + D-fructose-6-phosphate  (cytosol)
   Genes: gvh:HMPREF9231_0350

59. Glucose 6-Phosphate Dehydrogenase (G6P-A) (rxn35355_c), EC 1.1.1.49
   NADP + 6-O-phosphonato-alpha-D-glucopyranose ⇌ NADPH + H+ + 6-phospho-D-glucono-1-5-lactone  (cytosol)
   Genes: gvg:HMPREF0421_21326

60. Udp Glucose Nad 6 Oxidoreductase (rxn31394_c)
   H2O + NAD + UDP-glucose → UDPglucuronate + NADH + 4 H+  (cytosol)
   Genes: sst:SSUST3_0748

61. rxn06477 (rxn06477_c)
   Cycloartenol ⇌ Zymosterol  (cytosol)

62. rxn03190 (rxn03190_c), EC 1.1.1.170, 1.1.1.270, 1.14.13.72
   2 CO2 + Zymosterol → 6 NADPH + 6 O2 + 6 H+  (cytosol)

63. DNA replication (dna_rxn)
   dATP + 0.5 dCTP + TTP + 0.5 dGTP + 4 ATP + H2O → DNA replication + 4 ADP + 4 Phosphate + PPi  (cytosol)

64. Lysdh (rxn20059_c), EC 1.4.1.18
   NAD + L-Lysine → delta1-Piperideine-6-L-carboxylate + NADH + NH3 + 2 H+  (cytosol)

65. dihydrodipicolinate reductase (rxn11223_c)
   NADP + delta1-Piperideine-6-L-carboxylate → Dihydrodipicolinate + NADPH + H+  (cytosol)

66. DIHYDRODIPICSYN-RXN (rxn30653_c)
   Dihydrodipicolinate → Pyruvate + L-Aspartate4-semialdehyde  (cytosol)

67. RNA transcription (rna_rxn)
   0.5 CTP + 0.5 UTP + 2 ATP + 0.5 GTP + H2O → RNA transcription + 2 ADP + 2 Phosphate + PPi  (cytosol)

68. Phosphatidylglycerol synthase (n-C14:0) (rxn09109_c), EC 2.7.8.5
   Glycerol-3-phosphate + CDP-1,2-ditetradecanoylglycerol ⇌ Phosphatidylglycerophosphate ditetradecanoyl + CMP  (cytosol)

69. Lipid composition (lipid_rxn)
   0.005 Phosphatidylglycerophosphate dihexadecanoyl + 0.005 Diglucosyl-1,2 dipalmitoylglycerol + 0.005 Diglucosyl-1,2 dimyristoylglycerol + 0.005 Monoglucosyl-1,2 dimyristoylglycerol + 0.005 Phosphatidylglycerophosphate ditetradecanoyl + 0.005 Phosphatidylglycerol dioctadecanoyl + 0.005 Monoglucosyl-1,2 dipalmitoylglycerol → Lipid  (cytosol)

70. 2-(S-Glutathionyl)acetyl chloride:glutathione R-transferase (rxn04897_c), EC 2.5.1.18
   GSH + 2-(S-Glutathionyl)acetyl chloride ⇌ 2-(S-Glutathionyl)acetyl glutathione  (cytosol)

71. TECA4S (rxn10197_c)
   30 UDP-N-acetyl-D-galactosamine + H2O + 30 UDP-glucose ⇌ tcam + 30 UDP + 30 H+ + 30 UMP  (cytosol)

72. Minor Teichoic Acid Synthesis (N=30) (rxn05263_c)
   30 H2O + 30 UDP-glucose + 30 UDP-N-acetyl-D-galactosamine ⇌ tcam + 30 UDP + 60 H+ + 30 UMP  (cytosol)

73. acyl-CoA:malonyl-CoA C-acyltransferase (decarboxylating, oxoacyl- (rxn05017_c), EC 2.3.1.161
   Dihydromonacolin L → 11 NADPH + S-Adenosyl-L-methionine + Acetyl-CoA + 10 H+ + 8 Malonyl-CoA  (cytosol)

74. S-adenosyl-L-methionine:rRNA (guanine-N2-)-methyltransferase (rxn07214_c), EC 2.1.1.171, 2.1.1.172, 2.1.1.173
   rRNA + S-Adenosyl-L-methionine ⇌ rRNA containing N2-methylguanine + S-Adenosyl-homocysteine  (cytosol)
   Genes: dsf:UWK_00711 or lxy:O159_26620 or gvh:HMPREF9231_0392 or gvg:HMPREF0421_20525

75. S-Adenosyl-L-methionine:tRNA (guanine-N1-)-methyltransferase (rxn11548_c)
   S-Adenosyl-L-methionine + tRNA guanine ⇌ tRNA containing N1-methylguanine + S-Adenosyl-homocysteine + H+  (cytosol)
   Genes: gvh:HMPREF9231_0393

76. Fatty acid oxidation (octadecanoate:ubiquinone) (rxn13699_c)
   ocdca + 8 H2O + ATP + 8 NAD + 9 CoA + 8 Ubiquinone-8 ⇌ 8 NADH + PPi + AMP + 9 Acetyl-CoA + 9 H+ + 8 Ubiquinol-8  (cytosol)

77. Fatty acid oxidation (octadecanoate) (rxn10106_c)
   8 FADH2 + 8 NADH + PPi + AMP + 9 Acetyl-CoA + 9 H+ → 8 H2O + ATP + 8 NAD + 9 CoA + 8 FAD + ocdca  (cytosol)

78. Phospholipase A2 (phosphatidate, n-C18:0) (periplasm) (rxn09149_c), EC 3.1.1.4
   H2O + 1,2-dioctadecanoyl-sn-glycerol 3-phosphate ⇌ 2 H+ + ocdca + 1-octadecanoyl-sn-glycerol 3-phosphate  (cytosol)

79. CDP diacylglycerol inositon 3-phosphatidyltransferase (rxn10737_c)
   CDP-1,2-dihexadecanoylglycerol + L-Inositol ⇌ CMP + H+ + 1-Phosphatidyl-myo-inositol  (cytosol)

80. phospholipase C (rxn10633_c)
   H2O + 1-Phosphatidyl-myo-inositol ⇌ H+ + Inositol 1-phosphate + 1,2-Diacyl-sn-glycerol dihexadecanoyl  (cytosol)

81. palmitoyl-UDP-glucosyltransferase (monoglucosyl) (rxn10280_c)
   1,2-Diacyl-sn-glycerol dihexadecanoyl + UDP-glucose ⇌ Monoglucosyl-1,2 dipalmitoylglycerol + UDP  (cytosol)

82. palmitoyl-UDP-glucosyltransferase (diglucosyl) (rxn10271_c)
   UDP-glucose + Monoglucosyl-1,2 dipalmitoylglycerol ⇌ UDP + Diglucosyl-1,2 dipalmitoylglycerol  (cytosol)

83. myristoyl-UDP-glucosyltransferase (monoglucosyl) (rxn10281_c)
   UDP-glucose + 1,2-Diacyl-sn-glycerol ditetradecanoyl ⇌ UDP + Monoglucosyl-1,2 dimyristoylglycerol  (cytosol)

84. myristoyl-UDP-glucosyltransferase (diglucosyl) (rxn10272_c)
   UDP-glucose + Monoglucosyl-1,2 dimyristoylglycerol ⇌ UDP + Diglucosyl-1,2 dimyristoylglycerol  (cytosol)

85. rxn07060 (rxn07060_c), EC 3.2.1.110
   H2O → L-Serine  (cytosol)

86. para-aminobenzoate synthetase component II (rxn11258_c)
   L-Glutamine + Chorismate → Pyruvate + L-Glutamate + H+ + ABEE  (cytosol)

87. Urea Amidohydrolase (rxn31388_c)
   2 H2O + 2 Urea → 2 CO2 + 3 NH3  (cytosol)

88. Phosphatidylglycerol synthase (n-C16:0) (rxn09111_c), EC 2.7.8.5
   Glycerol-3-phosphate + CDP-1,2-dihexadecanoylglycerol ⇌ CMP + Phosphatidylglycerophosphate dihexadecanoyl  (cytosol)

89. cardiolipin hydrolase (periplasm, n-C18:0) (rxn08224_c)
   cardiolipin tetraoctadecanoyl + H2O ⇌ 1,2-dioctadecanoyl-sn-glycerol 3-phosphate + Phosphatidylglycerol dioctadecanoyl  (cytosol)

90. cardiolipin synthase (periplasmic, n-C18:0) (rxn08231_c)
   2 Phosphatidylglycerol dioctadecanoyl ⇌ Glycerol + cardiolipin tetraoctadecanoyl  (cytosol)

91. rxn41785_c, EC 1.17.1.11
   2 Oxidized-ferredoxins + NAD + 2 Formate ⇌ 2 Reduced-ferredoxins + NADH + 2 CO2 + H+  (cytosol)

92. rxn41598_c, EC 1.18.6.2
   40 H2O + 40 ATP + N2 + 12 Reduced-ferredoxins ⇌ 40 ADP + 40 Phosphate + 2 NH3 + 26 H+ + 3 H2 + 12 Oxidized-ferredoxins  (cytosol)

Genes: gvg:HMPREF0421_20492, kst:KSMBR1_2007, dal:Dalk_2742, con:TQ29_09885, gvg:HMPREF0421_21174, gva:HMPREF0424_1119, mbu:Mbur_1899, cap:CLDAP_13880, dto:TOL2_C38020, bmx:BMS_2753, pcay:FRD00_28285, prv:G7070_09965, gak:X907_0578, rpe:RPE_1761, azt:TSH58p_03810, abq:ABAZ39_06030, gvg:HMPREF0421_20601, aey:CDG81_06980, pfla:Pflav_073950, gva:HMPREF0424_0549, gvh:HMPREF9231_1173, drm:Dred_3324, sml:Smlt4691, lpar:FAM21731_01288, cth:Cthe_0605, aft:BBF96_05200, aur:HMPREF9243_1865, gvh:HMPREF9231_0802, rum:CK1_05510, gvg:HMPREF0421_20836, abi:Aboo_0753, lagg:B0E33_10030, gvh:HMPREF9231_0993, gvh:HMPREF9231_0586, dsf:UWK_00711, lxy:O159_26620, gvh:HMPREF9231_0392, gvg:HMPREF0421_20525, gvg:HMPREF0421_20896, scd:Spica_1403, gfe:Gferi_05840, gvg:HMPREF0421_20415, gvg:HMPREF0421_20921, gvg:HMPREF0421_20224, gvg:HMPREF0421_20579, gvg:HMPREF0421_20243, now:GBF35_11770, gvg:HMPREF0421_21230, pek:FFJ24_021275, gvg:HMPREF0421_20414, clz:BIU88_00895, dra:DR_1207, gvg:HMPREF0421_20440, mro:MROS_1678, cgrn:4412665_01849, nao:Y958_30200, lrs:PX52LOC_03356, gvh:HMPREF9231_0383, gvh:HMPREF9231_0066, gvh:HMPREF9231_0393, ndv:NDEV_0103, gvh:HMPREF9231_0082, gvh:HMPREF9231_0350, gvg:HMPREF0421_21326, sst:SSUST3_0748